One subsystem of ModelinRefCondition_pap (SystemsBioinformatics/cbmpy), a genome-scale metabolic model of an organism or community that the file does not name: 7 reactions.
The model file names no subsystems; reactions are grouped by the subsystem or pathway that their identifiers have in BiGG, VMH, KEGG or MetaCyc, so a group may be only a fragment of its pathway.

reaction | equation | compartment | EC | gene rule | PMID
1,4-dihydroxy-2-naphthoate phytyltransferase | 2 Oxidized ferredoxin + Phytyl diphosphate + 1,4-Dihydroxy-2-naphthoate => H+ + CO2 + Diphosphate + 2 Reduced ferredoxin + Demethylphylloquinone | cytosol | - | - | -
homogenitisate phytyltransferase | H+ + Homogentisate + Phytyl diphosphate => CO2 + Diphosphate + 2-Methyl-6-phytylquinol | cytosol | 2.5.1.115 | - | -
tocopherol cyclase (d) | 2-Methyl-6-phytylquinol => delta-Tocopherol | cytosol | 5.5.1.24 | - | -
tocopherol O-methyltransferase(2) | S-Adenosyl-L-methionine + delta-Tocopherol <=> H+ + S-Adenosyl-L-homocysteine + beta-Tocopherol | cytosol | 2.1.1.95 | - | -
2-methyl-6-phytylbenzoquinone methyltransferase | S-Adenosyl-L-methionine + 2-Methyl-6-phytylquinol <=> H+ + S-Adenosyl-L-homocysteine + 2,3-Dimethyl-5-phytylquinol | cytosol | 2.1.1.295 | - | -
tocopherol cyclase (g) | 2,3-Dimethyl-5-phytylquinol <=> gamma-Tocopherol | cytosol | 5.5.1.24 | - | -
tocopherol O-methyltransferase | S-Adenosyl-L-methionine + gamma-Tocopherol <=> H+ + S-Adenosyl-L-homocysteine + alpha-Tocopherol | cytosol | 2.1.1.95 | - | -

Subsystem: Ubiquinone and other pterpenoids biosynthesis